A KEGG organism pathway
Organism: Rhizobium sp. Pop5 (Prokaryotes > Bacteria > Alphaproteobacteria > Rhizobium)
Genes are placed on KEGG's reference pathway by orthology. The organism may not use every step.
Only part of this genome's gene assignments is listed here. (part 4 of 4)

## Further reactions
* Deoxyadenosine <=> Adenine. Deoxyadenosine + Orthophosphate <=> Adenine + 2-Deoxy-D-ribose 1-phosphate (R02557, EC 2.4.2.1). Catalysed by purine-nucleoside phosphorylase: NE852_22735.
* Dimethyl sulfone <=> Methanesulfonic acid. Dimethyl sulfone + 2 Reduced FMN + 2 Oxygen <=> Methanesulfonic acid + Formaldehyde + 2 FMN + 2 H2O (R10203, EC 1.14.14.35). Catalysed by dimethylsulfone monooxygenase: sfnG (NE852_03620).
* Methanesulfonic acid <=> Sulfite. Methanesulfonic acid + Reduced FMN + Oxygen <=> FMN + Sulfite + H2O + Formaldehyde (R10206, EC 1.14.14.34, 1.14.14.5). Catalysed by alkanesulfonate monooxygenase: ssuD (NE852_11880).
* Cob(I)yrinate a,c diamide <=> Adenosyl cobyrinate a,c diamide. Cob(I)yrinate a,c diamide + ATP <=> Adenosyl cobyrinate a,c diamide + Triphosphate (R05220, EC 2.5.1.17). Catalysed by cob(I)alamin adenosyltransferase: cobO.
* Hypoxanthine <=> Deoxyinosine. Deoxyinosine + Orthophosphate <=> Hypoxanthine + 2-Deoxy-D-ribose 1-phosphate (R02748, EC 2.4.2.1). Catalysed by purine-nucleoside phosphorylase: NE852_22735.
* IMP <=> Hypoxanthine. IMP + Diphosphate <=> Hypoxanthine + 5-Phospho-alpha-D-ribose 1-diphosphate (R01132, EC 2.4.2.8). Catalysed by hypoxanthine phosphoribosyltransferase: hpt.
* Dimethylallyl diphosphate <=> tRNA containing 6-isopentenyladenosine. Dimethylallyl diphosphate + tRNA adenine <=> Diphosphate + tRNA containing 6-isopentenyladenosine (R01122, EC 2.5.1.75). Catalysed by tRNA dimethylallyltransferase: miaA (NE852_14565).
* 3-Methyl-2-oxobutanoic acid <=> [Dihydrolipoyllysine-residue (2-methylpropanoyl)transferase] S-(2-methylpropanoyl)dihydrolipoyllysine. 3-Methyl-2-oxobutanoic acid + Enzyme N6-(lipoyl)lysine <=> [Dihydrolipoyllysine-residue (2-methylpropanoyl)transferase] S-(2-methylpropanoyl)dihydrolipoyllysine + CO2 (R01701, EC 1.2.4.4). Catalysed by 2-oxoisovalerate dehydrogenase E1 component subunit alpha: NE852_25990.
* 2-Oxobutanoate <=> 2-(alpha-Hydroxypropyl)thiamine diphosphate. 2-Oxobutanoate + Thiamin diphosphate <=> 2-(alpha-Hydroxypropyl)thiamine diphosphate + CO2 (R10996, EC 1.2.4.4). Catalysed by 2-oxoisovalerate dehydrogenase E1 component subunit alpha: NE852_25990.
* 2-(alpha-Hydroxypropyl)thiamine diphosphate <=> Enzyme N6-(S-propyldihydrolipoyl)lysine. 2-(alpha-Hydroxypropyl)thiamine diphosphate + Enzyme N6-(lipoyl)lysine <=> Enzyme N6-(S-propyldihydrolipoyl)lysine + Thiamin diphosphate (R10997, EC 1.2.4.4). Catalysed by 2-oxoisovalerate dehydrogenase E1 component subunit alpha: NE852_25990.
* (S)-3-Methyl-2-oxopentanoic acid <=> [Dihydrolipoyllysine-residue (2-methylpropanoyl)transferase] S-(2-methylbutanoyl)dihydrolipoyllysine. (S)-3-Methyl-2-oxopentanoic acid + Enzyme N6-(lipoyl)lysine <=> [Dihydrolipoyllysine-residue (2-methylpropanoyl)transferase] S-(2-methylbutanoyl)dihydrolipoyllysine + CO2 (R04225, EC 1.2.4.4). Catalysed by 2-oxoisovalerate dehydrogenase E1 component subunit alpha: NE852_25990.
* CTP <=> CMP. CTP + H2O <=> CMP + Diphosphate (R00515, EC 3.6.1.9). Catalysed by nucleoside triphosphate diphosphatase: mazG.
* CMP <=> Cytidine. CMP + H2O <=> Cytidine + Orthophosphate (R00511, EC 3.1.3.5). Catalysed by 5'/3'-nucleotidase: surE.
* Cytidine <=> Uridine. Cytidine + H2O <=> Uridine + Ammonia (R01878, EC 3.5.4.5). Catalysed by cytidine deaminase: NE852_22730.
* CDP <=> CMP. ATP + CMP <=> ADP + CDP (R00512, EC 2.7.4.25). Catalysed by CMP/dCMP kinase: cmk (NE852_22195).
* dUDP <=> dUMP. ATP + dUMP <=> ADP + dUDP (R02098, EC 2.7.4.9). Catalysed by dTMP kinase: tmk.
* L-Lysine <=> (3S)-3,6-Diaminohexanoate (R00461, EC 5.4.3.2). Catalysed by lysine 2,3-aminomutase: NE852_21005.
* N-Acetyl-D-glucosamine <=> N-Acetyl-alpha-D-glucosamine 1-phosphate. N-Acetyl-D-glucosamine + ATP <=> N-Acetyl-alpha-D-glucosamine 1-phosphate + ADP (R08968, EC 2.7.1.162, 2.7.1.-). Catalysed by N-acetylmuramate 1-kinase: tsaE.
* Uroporphyrinogen I <=> Coproporphyrinogen I. Uroporphyrinogen I <=> Coproporphyrinogen I + 4 CO2 (R04972, EC 4.1.1.37). Catalysed by uroporphyrinogen decarboxylase: hemE.
* UMP <=> UTP. UTP + H2O <=> UMP + Diphosphate (R00662, EC 3.6.1.9). Catalysed by nucleoside triphosphate diphosphatase: mazG.
* UMP <=> Uridine. UMP + H2O <=> Uridine + Orthophosphate (R00963, EC 3.1.3.5). Catalysed by 5'/3'-nucleotidase: surE.
* UMP <=> Uracil. UMP + Diphosphate <=> Uracil + 5-Phospho-alpha-D-ribose 1-diphosphate (R00966, EC 2.4.2.9). Catalysed by uracil phosphoribosyltransferase: upp (NE852_22755).
* Menaquinone <=> Menaquinol. Menaquinone + H+ + NADH <=> Menaquinol + NAD+ (R02964, EC 1.6.5.2). Catalysed by NAD(P)H dehydrogenase (quinone): wrbA (NE852_08855).
* 4-Hydroxybenzoate <=> 3,4-Dihydroxybenzoate. 4-Hydroxybenzoate + Oxygen + NADPH + H+ <=> 3,4-Dihydroxybenzoate + NADP+ + H2O (R01298, EC 1.14.13.2). Catalysed by p-hydroxybenzoate 3-monooxygenase: pobA (NE852_18055).
* Links Ubiquinol and Ubiquinone. 2 Ubiquinol + Oxygen + 4 H+ <=> 2 Ubiquinone + 2 H2O + 4 H+ (R11325, EC 7.1.1.7). Catalysed by cytochrome bd ubiquinol oxidase subunit II: cydB (NE852_27385).
* Links Ubiquinol and Ubiquinone. 2 Ubiquinol + Oxygen + 8 H+ <=> 2 Ubiquinone + 2 H2O + 8 H+ (R11335, EC 7.1.1.3). Catalysed by cytochrome o ubiquinol oxidase subunit I: cyoB (NE852_23995).
* meso-2,6-Diaminoheptanedioate <=> UDP-N-acetylmuramoyl-L-alanyl-gamma-D-glutamyl-meso-2,6-diaminopimelate. ATP + UDP-N-acetylmuramoyl-L-alanyl-D-glutamate + meso-2,6-Diaminoheptanedioate <=> ADP + Orthophosphate + UDP-N-acetylmuramoyl-L-alanyl-gamma-D-glutamyl-meso-2,6-diaminopimelate (R02788, EC 6.3.2.13). Catalysed by UDP-N-acetylmuramoyl-L-alanyl-D-glutamate--2,6-diaminopimelate ligase: NE852_14970.
* UDP-N-acetylmuramoyl-L-alanyl-D-glutamyl-6-carboxy-L-lysyl-D-alanyl-D-alanine <=> Undecaprenyl-diphospho-N-acetylmuramoyl-L-alanyl-D-glutamyl-meso-2,6-diaminopimeloyl-D-alanyl-D-alanine. UDP-N-acetylmuramoyl-L-alanyl-D-glutamyl-6-carboxy-L-lysyl-D-alanyl-D-alanine + di-trans,poly-cis-Undecaprenyl phosphate <=> UMP + Undecaprenyl-diphospho-N-acetylmuramoyl-L-alanyl-D-glutamyl-meso-2,6-diaminopimeloyl-D-alanyl-D-alanine (R05630, EC 2.7.8.13). Catalysed by phospho-N-acetylmuramoyl-pentapeptide-transferase: mraY (NE852_14960).
* Undecaprenyl-diphospho-N-acetylmuramoyl-L-alanyl-D-glutamyl-meso-2,6-diaminopimeloyl-D-alanyl-D-alanine <=> Undecaprenyl-diphospho-N-acetylmuramoyl-(N-acetylglucosamine)-L-alanyl-D-glutamyl-meso-2,6-diaminopimeloyl-D-alanyl-D-alanine. Undecaprenyl-diphospho-N-acetylmuramoyl-L-alanyl-D-glutamyl-meso-2,6-diaminopimeloyl-D-alanyl-D-alanine + UDP-N-acetyl-alpha-D-glucosamine <=> Undecaprenyl-diphospho-N-acetylmuramoyl-(N-acetylglucosamine)-L-alanyl-D-glutamyl-meso-2,6-diaminopimeloyl-D-alanyl-D-alanine + UDP (R05032, EC 2.4.1.227). Catalysed by UDP-N-acetylglucosamine--N-acetylmuramyl-(pentapeptide) pyrophosphoryl-undecaprenol N-acetylglucosamine transferase: murG (NE852_14945).
* UDP-glucose <=> D-Glucose 1-phosphate. UDP-glucose + H2O <=> UMP + D-Glucose 1-phosphate (R00287, EC 3.6.1.9). Catalysed by nucleoside triphosphate diphosphatase: mazG.
* Sucrose <=> D-Glucose + D-Fructose. Sucrose + H2O <=> D-Fructose + D-Glucose (R00801, EC 3.2.1.20). Catalysed by alpha-glucosidase: NE852_16240.
* alpha,alpha'-Trehalose 6-phosphate <=> alpha,alpha-Trehalose. alpha,alpha'-Trehalose 6-phosphate + H2O <=> alpha,alpha-Trehalose + Orthophosphate (R02778, EC 3.1.3.12). Catalysed by trehalose 6-phosphate phosphatase: otsB (NE852_28015).
* UDP-glucose <=> Cellulose. UDP-glucose + Cellulose <=> UDP + Cellulose (R02889, EC 2.4.1.12). Catalysed by cellulose synthase (UDP-forming): bcsA (NE852_07725).
* Cellobiose <=> D-Glucose. Cellobiose + H2O <=> 2 D-Glucose (R00306, EC 3.2.1.21). Catalysed by beta-glucosidase: NE852_30030.
* Cellodextrin <=> Cellobiose. Cellodextrin + (n-2) H2O <=> (n-2) D-Glucose + Cellobiose (R02887, EC 3.2.1.21). Catalysed by beta-glucosidase: NE852_30030.
* beta-D-Glucoside <=> D-Glucose. beta-D-Glucoside + H2O <=> D-Glucose + ROH (R03527, EC 3.2.1.21). Catalysed by beta-glucosidase: NE852_30030.
* 5-Dehydro-4-deoxy-D-glucarate <=> 2,5-Dioxopentanoate. 5-Dehydro-4-deoxy-D-glucarate <=> 2,5-Dioxopentanoate + H2O + CO2 (R02279, EC 4.2.1.41). Catalysed by 5-dehydro-4-deoxyglucarate dehydratase: kdgD (NE852_10030).
* L-Arabinonate <=> 2-Dehydro-3-deoxy-L-arabinonate. L-Arabinonate <=> 2-Dehydro-3-deoxy-L-arabinonate + H2O (R02522, EC 4.2.1.25). Catalysed by L-arabonate dehydrase: araD (NE852_16535).
* (Indol-3-yl)acetamide <=> 3-Indoleacetonitrile. (Indol-3-yl)acetamide <=> 3-Indoleacetonitrile + H2O (R04020, EC 4.2.1.84). Catalysed by nitrile hydratase subunit alpha: nthA (NE852_14490); nitrile hydratase subunit beta: nthB (NE852_14485).
* 3-Hydroxyanthranilate <=> Cinnavalininate. 2 3-Hydroxyanthranilate + 4 Oxygen <=> Cinnavalininate + 2 Superoxide + 2 Hydrogen peroxide + 2 H+ (R02670, EC 1.11.1.21). Catalysed by catalase-peroxidase: katG.
* Nicotinate D-ribonucleotide <=> Nicotinate. Nicotinate D-ribonucleotide + Diphosphate + ADP + Orthophosphate <=> Nicotinate + 5-Phospho-alpha-D-ribose 1-diphosphate + ATP + H2O + H+ (R01724, EC 6.3.4.21). Catalysed by nicotinate phosphoribosyltransferase: pncB (NE852_22660).
* Nicotinate <=> Nicotinamide. Nicotinamide + H2O <=> Nicotinate + Ammonia (R01268, EC 3.5.1.19). Catalysed by nicotinamidase/pyrazinamidase: pncA (NE852_14805).
* Nicotinate D-ribonucleotide <=> Deamino-NAD+. Deamino-NAD+ + H2O <=> AMP + Nicotinate D-ribonucleotide (R03004, EC 3.6.1.22, 3.6.1.9). Catalysed by NAD+ diphosphatase: nudC (NE852_22370); nucleoside triphosphate diphosphatase: mazG.
* Nicotinate D-ribonucleotide <=> Nicotinate D-ribonucleoside. Nicotinate D-ribonucleotide + H2O <=> Nicotinate D-ribonucleoside + Orthophosphate (R03346, EC 3.1.3.5). Catalysed by 5'/3'-nucleotidase: surE.
* Nicotinate D-ribonucleoside <=> Nicotinate. Nicotinate D-ribonucleoside + Orthophosphate <=> Nicotinate + alpha-D-Ribose 1-phosphate + H+ (R02295, EC 2.4.2.1). Catalysed by purine-nucleoside phosphorylase: NE852_22735.
* NAD+ <=> NADP+. NADPH + NAD+ <=> NADP+ + NADH (R00112, EC 1.6.1.1). Catalysed by NAD(P) transhydrogenase: sthA (NE852_09315).
* dGDP <=> dGTP. dGTP + Pyruvate <=> dGDP + Phosphoenolpyruvate (R01858, EC 2.7.1.40). Catalysed by pyruvate kinase: pyk.
* dCDP <=> dCMP. ATP + dCMP <=> ADP + dCDP (R01665, EC 2.7.4.25). Catalysed by CMP/dCMP kinase: cmk.
* Links Enzyme N6-(lipoyl)lysine + 4-Methyl-2-oxopentanoate and [Dihydrolipoyllysine-residue (2-methylpropanoyl)transferase] S-(3-methylbutanoyl)dihydrolipoyllysine. 4-Methyl-2-oxopentanoate + Enzyme N6-(lipoyl)lysine <=> [Dihydrolipoyllysine-residue (2-methylpropanoyl)transferase] S-(3-methylbutanoyl)dihydrolipoyllysine + CO2 (R01702, EC 1.2.4.4). Catalysed by 2-oxoisovalerate dehydrogenase E1 component subunit alpha: NE852_25990.
* L-Alanine <=> D-Alanine (R00401, EC 5.1.1.1). Catalysed by alanine racemase: alr (NE852_07230), alr (NE852_29910).
* Indole <=> L-Tryptophan. L-Serine + Indole <=> L-Tryptophan + H2O (R00674, EC 4.2.1.20). Catalysed by tryptophan synthase alpha chain: trpA.
* Pyridoxamine phosphate <=> Pyridoxamine. ATP + Pyridoxamine <=> ADP + Pyridoxamine phosphate (R02493, EC 2.7.1.35). Catalysed by pyridoxine kinase: pdxY.
* D-Gluconic acid <=> 6-Phospho-D-gluconate. ATP + D-Gluconic acid <=> ADP + 6-Phospho-D-gluconate (R01737, EC 2.7.1.12). Catalysed by gluconokinase: NE852_04450.
* 2-Dehydro-3-deoxy-D-gluconate <=> (4S)-4,6-Dihydroxy-2,5-dioxohexanoate. 2-Dehydro-3-deoxy-D-gluconate + NAD+ <=> (4S)-4,6-Dihydroxy-2,5-dioxohexanoate + NADH + H+ (R01542, EC 1.1.1.127). Catalysed by 2-dehydro-3-deoxy-D-gluconate 5-dehydrogenase: kduD (NE852_25215).
* Thymine <=> Thymidine. Thymidine + Orthophosphate <=> Thymine + 2-Deoxy-D-ribose 1-phosphate (R01570, EC 2.4.2.4). Catalysed by thymidine phosphorylase: deoA (NE852_22745).
* Thymidine <=> dTMP. ATP + Thymidine <=> ADP + dTMP (R01567, EC 2.7.1.21). Catalysed by thymidine kinase: NE852_16180.
* dTTP <=> dTMP. dTTP + H2O <=> dTMP + Diphosphate (R11323, EC 3.6.1.9). Catalysed by nucleoside triphosphate diphosphatase: mazG.
* Thymidine <=> dTMP. dTMP + H2O <=> Thymidine + Orthophosphate (R01569, EC 3.1.3.5). Catalysed by 5'/3'-nucleotidase: surE.
* Biotin <=> Biotinyl-5'-AMP. ATP + Biotin <=> Diphosphate + Biotinyl-5'-AMP (R01074, EC 6.3.4.15). Catalysed by BirA family transcriptional regulator, biotin operon repressor / biotin---[acetyl-CoA-carboxylase] ligase: NE852_08130.
* Biotinyl-5'-AMP <=> Holo-[carboxylase]. Biotinyl-5'-AMP + Apo-[carboxylase] <=> AMP + Holo-[carboxylase] (R05145, EC 6.3.4.15). Catalysed by BirA family transcriptional regulator, biotin operon repressor / biotin---[acetyl-CoA-carboxylase] ligase: NE852_08130.
* Urea-1-carboxylate <=> CO2. Urea-1-carboxylate + H2O <=> 2 CO2 + 2 Ammonia (R00005, EC 3.5.1.54). Catalysed by allophanate hydrolase: atzF (NE852_03500).
* Urea <=> HCO3-. Urea + 2 H2O <=> HCO3- + 2 Ammonia (R13420, EC 3.5.1.5). Catalysed by urease subunit alpha: ureC (NE852_17370).
* Maltose <=> D-Glucose. Maltose + H2O <=> 2 D-Glucose (R00028, EC 3.2.1.20). Catalysed by alpha-glucosidase: NE852_16240.
* Maltose <=> D-Glucose. Amylose + n D-Glucose <=> n Maltose (R05196, EC 2.4.1.25). Catalysed by 4-alpha-glucanotransferase: malQ.
* Naringenin <=> Naringenin 7-O-beta-D-glucoside. Naringenin 7-O-beta-D-glucoside + H2O <=> Naringenin + beta-D-Glucose (R13081, EC 3.2.1.21). Catalysed by beta-glucosidase: NE852_30030.
* (S)-4-Hydroxymandelonitrile <=> Dhurrin. Dhurrin + H2O <=> (S)-4-Hydroxymandelonitrile + beta-D-Glucose (R10035, EC 3.2.1.21). Catalysed by beta-glucosidase: NE852_30030.
* Reduced FMN <=> Dimethylbenzimidazole. Reduced FMN + Oxygen <=> Dimethylbenzimidazole + D-Erythrose 4-phosphate + H2O (R09083, EC 1.13.11.79). Catalysed by 5,6-dimethylbenzimidazole synthase: bluB (NE852_11555).
* 2-Hydroxyhepta-2,4-dienedioate <=> 2,4-Dihydroxyhept-2-enedioate. 2-Hydroxyhepta-2,4-dienedioate + H2O <=> 2,4-Dihydroxyhept-2-enedioate (R06897, EC 4.2.1.-). Catalysed by 2-oxo-hept-3-ene-1,7-dioate hydratase: hpaH (NE852_13655), hpaH (NE852_30790).
* 2-Oxohept-3-enedioate <=> 2,4-Dihydroxyhept-2-enedioate. 2-Oxohept-3-enedioate + H2O <=> 2,4-Dihydroxyhept-2-enedioate (R04132, EC 4.2.1.-). Catalysed by 2-oxo-hept-3-ene-1,7-dioate hydratase: hpaH.
* Formaldehyde <=> Formate. Formaldehyde + NAD+ + H2O <=> Formate + NADH + H+ (R00604, EC 1.2.1.46). Catalysed by glutathione-independent formaldehyde dehydrogenase: fdhA (NE852_27550).
* Formaldehyde <=> S-(Hydroxymethyl)glutathione. Glutathione + Formaldehyde <=> S-(Hydroxymethyl)glutathione (R06982, EC 4.4.1.22). Catalysed by S-(hydroxymethyl)glutathione synthase: gfa (NE852_29575).
* S-Formylglutathione <=> Formate. S-Formylglutathione + H2O <=> Formate + Glutathione (R00527, EC 3.1.2.12). Catalysed by S-formylglutathione hydrolase: fghA (NE852_29580).
* Methylamine <=> N-Methyl-L-glutamate. Methylamine + L-Glutamate <=> Ammonia + N-Methyl-L-glutamate (R01586, EC 2.1.1.21). Catalysed by methylamine---glutamate N-methyltransferase subunit B: NE852_25325.
* Propanoate <=> Propanoyl-CoA. Acetyl-CoA + Propanoate <=> Acetate + Propanoyl-CoA (R00928, EC 2.8.3.1). Catalysed by propionate CoA-transferase: NE852_08660.
* Glycerone <=> Glycerone phosphate. Phosphoenolpyruvate + Glycerone <=> Pyruvate + Glycerone phosphate (R01012, EC 2.7.1.121). Catalysed by phosphoenolpyruvate---glycerone phosphotransferase subunit DhaK: dhaK (NE852_12470); phosphoenolpyruvate---glycerone phosphotransferase subunit DhaL: dhaL (NE852_12445); phosphoenolpyruvate---glycerone phosphotransferase subunit DhaM: dhaM (NE852_12450).
* L-Glutamate 5-semialdehyde <=> L-Glutamate. L-Glutamate 5-semialdehyde + NAD+ + H2O <=> L-Glutamate + NADH + H+ (R00245, EC 1.2.1.88). Catalysed by RHH-type transcriptional regulator, proline utilization regulon repressor / proline dehydrogenase / delta 1-pyrroline-5-carboxylate dehydrogenase: putA.
* 3'-Phosphoadenylyl sulfate <=> Adenylyl sulfate. 3'-Phosphoadenylyl sulfate + H2O <=> Adenylyl sulfate + Orthophosphate (R00508, EC 3.1.3.7). Catalysed by 3'(2'), 5'-bisphosphate nucleotidase: cysQ (NE852_17475).
* Parapyruvate <=> Pyruvate. Parapyruvate <=> 2 Pyruvate (R00008, EC 4.1.3.17). Catalysed by 4-hydroxy-4-methyl-2-oxoglutarate aldolase: NE852_30925.
* D-Galactose <=> D-Galactono-1,4-lactone. D-Galactose + NAD+ <=> D-Galactono-1,4-lactone + NADH + H+ (R01094, EC 1.1.1.48). Catalysed by D-galactose 1-dehydrogenase: NE852_07380.
* D-Galactose <=> D-Galactono-1,4-lactone. D-Galactose + NADP+ <=> D-Galactono-1,4-lactone + NADPH + H+ (R01097, EC 1.1.1.48). Catalysed by D-galactose 1-dehydrogenase: NE852_07380.
* sn-Glycerol 3-phosphate <=> Glycerone phosphate. sn-Glycerol 3-phosphate + FAD <=> Glycerone phosphate + FADH2 (R00848, EC 1.1.5.3). Catalysed by glycerol-3-phosphate dehydrogenase: glpD (NE852_26690).
* N-Acetyl-D-glucosamine 6-phosphate <=> D-Glucosamine 6-phosphate. N-Acetyl-D-glucosamine 6-phosphate + H2O <=> D-Glucosamine 6-phosphate + Acetate (R02059, EC 3.5.1.25). Catalysed by N-acetylglucosamine-6-phosphate deacetylase: nagA (NE852_21050).
* 1-Aminocyclopropane-1-carboxylate <=> 2-Oxobutanoate. 1-Aminocyclopropane-1-carboxylate + H2O <=> 2-Oxobutanoate + Ammonia (R00997, EC 3.5.99.7). Catalysed by 1-aminocyclopropane-1-carboxylate deaminase: NE852_15440.
* CDP-diacylglycerol <=> Phosphatidylglycerophosphate. CDP-diacylglycerol + sn-Glycerol 3-phosphate <=> CMP + Phosphatidylglycerophosphate (R01801, EC 2.7.8.5). Catalysed by CDP-diacylglycerol---glycerol-3-phosphate 3-phosphatidyltransferase: pgsA (NE852_07445).
* D-Glucose 6-phosphate <=> D-Fructose 6-phosphate (R00771, EC 5.3.1.9). Catalysed by glucose-6-phosphate isomerase: pgi.
* Glutathione <=> Cys-Gly. Glutathione + H2O <=> Cys-Gly + L-Glutamate (R00494, EC 3.4.19.13). Catalysed by gamma-glutamyltranspeptidase / glutathione hydrolase: ggt (NE852_10500).
* Cys-Gly <=> Glycine + L-Cysteine. Cys-Gly + H2O <=> L-Cysteine + Glycine (R00899, EC 3.4.11.2). Catalysed by aminopeptidase N: pepN (NE852_06590).
* Glutathione <=> (5-L-Glutamyl)-L-amino acid. Glutathione + L-Amino acid <=> Cys-Gly + (5-L-Glutamyl)-L-amino acid (R01262, EC 2.3.2.2). Catalysed by gamma-glutamyltranspeptidase / glutathione hydrolase: ggt.
* R-S-Glutathione <=> R-S-Cysteinylglycine. R-S-Glutathione + H2O <=> R-S-Cysteinylglycine + L-Glutamate (R03916, EC 2.3.2.2). Catalysed by gamma-glutamyltranspeptidase / glutathione hydrolase: ggt.
* R-S-Cysteinylglycine <=> S-Substituted L-cysteine. R-S-Cysteinylglycine + H2O <=> S-Substituted L-cysteine + Glycine (R04951, EC 3.4.11.2). Catalysed by aminopeptidase N: pepN.
* Glutathione disulfide <=> Glutathione. 2 Glutathione + NADP+ <=> Glutathione disulfide + NADPH + H+ (R00115, EC 1.8.1.7). Catalysed by glutathione reductase (NADPH): gor (NE852_11625).
* Peptide <=> L-Proline. Peptide + H2O <=> L-Proline + Peptide (R00135, EC 3.4.11.5). Catalysed by proline iminopeptidase: pip (NE852_07170), pip (NE852_10830).
* 4-Carboxy-4-hydroxy-2-oxoadipate <=> Oxaloacetate. 4-Carboxy-4-hydroxy-2-oxoadipate <=> Oxaloacetate + Pyruvate (R00350, EC 4.1.3.17). Catalysed by 4-hydroxy-4-methyl-2-oxoglutarate aldolase: NE852_30925.
* 4-Hydroxy-2-oxoglutarate <=> Glyoxylate. 4-Hydroxy-2-oxoglutarate <=> Pyruvate + Glyoxylate (R00470, EC 4.1.3.42). Catalysed by 2-dehydro-3-deoxyphosphogluconate aldolase / (4S)-4-hydroxy-2-oxoglutarate aldolase: NE852_19140.
* ITP <=> IMP. ITP + H2O <=> IMP + Diphosphate (R00720, EC 3.6.1.66). Catalysed by XTP/dITP diphosphohydrolase: rdgB; nucleoside triphosphate diphosphatase: mazG.
* ITP <=> IDP. ATP + IDP <=> ADP + ITP (R00722, EC 2.7.4.6). Catalysed by nucleoside-diphosphate kinase: ndk.
* Acyl-[acyl-carrier protein] <=> trans-2,3-Dehydroacyl-[acyl-carrier protein]. Acyl-[acyl-carrier protein] + NADP+ <=> trans-2,3-Dehydroacyl-[acyl-carrier protein] + NADPH + H+ (R01404, EC 1.3.1.10). Catalysed by enoyl-[acyl-carrier protein] reductase I: fabI.
* Cob(I)alamin <=> Cobamide coenzyme. ATP + Cob(I)alamin <=> Triphosphate + Cobamide coenzyme (R01492, EC 2.5.1.17). Catalysed by cob(I)alamin adenosyltransferase: cobO.
* Deoxycytidine <=> dCMP. dCMP + H2O <=> Deoxycytidine + Orthophosphate (R01664, EC 3.1.3.5). Catalysed by 5'/3'-nucleotidase: surE.
* O-Acetyl-L-homoserine <=> L-Homoserine. Acetyl-CoA + L-Homoserine <=> CoA + O-Acetyl-L-homoserine (R01776, EC 2.3.1.31). Catalysed by homoserine O-succinyltransferase/O-acetyltransferase: metA.
* Mannitol <=> D-Mannitol 1-phosphate. D-Mannitol 1-phosphate + H2O <=> Mannitol + Orthophosphate (R02167, EC 3.1.3.22). Catalysed by mannitol-1-/sugar-/sorbitol-6-phosphatase: NE852_07745.
* Nicotinamide-beta-riboside <=> Nicotinamide. Nicotinamide-beta-riboside + Orthophosphate <=> Nicotinamide + alpha-D-Ribose 1-phosphate (R02294, EC 2.4.2.1). Catalysed by purine-nucleoside phosphorylase: NE852_22735.
* Nicotinamide-beta-riboside <=> Nicotinamide D-ribonucleotide. Nicotinamide D-ribonucleotide + H2O <=> Nicotinamide-beta-riboside + Orthophosphate (R02323, EC 3.1.3.5). Catalysed by 5'/3'-nucleotidase: surE.
* Nicotinamide D-ribonucleotide <=> NAD+. NAD+ + H2O <=> AMP + Nicotinamide D-ribonucleotide (R00103, EC 3.6.1.22, 3.6.1.9). Catalysed by NAD+ diphosphatase: nudC; nucleoside triphosphate diphosphatase: mazG.
* L-Rhamnose <=> L-Rhamnulose (R02437, EC 5.3.1.14). Catalysed by L-rhamnose isomerase / sugar isomerase: rhaI (NE852_24840).
* Deoxycytidine <=> Deoxyuridine. Deoxycytidine + H2O <=> Deoxyuridine + Ammonia (R02485, EC 3.5.4.5). Catalysed by cytidine deaminase: NE852_22730.
* Deoxyuridine <=> dUMP. ATP + Deoxyuridine <=> ADP + dUMP (R02099, EC 2.7.1.21). Catalysed by thymidine kinase: NE852_16180.
* Deoxyuridine <=> dUMP. dUMP + H2O <=> Deoxyuridine + Orthophosphate (R02102, EC 3.1.3.5). Catalysed by 5'/3'-nucleotidase: surE.
* Deoxyuridine <=> Uracil. Deoxyuridine + Orthophosphate <=> Uracil + 2-Deoxy-D-ribose 1-phosphate (R02484, EC 2.4.2.4, 2.4.2.1). Catalysed by thymidine phosphorylase: deoA; purine-nucleoside phosphorylase: NE852_22735.
* beta-D-Fructose 6-phosphate <=> alpha-D-Glucose 6-phosphate. alpha-D-Glucose 6-phosphate <=> beta-D-Fructose 6-phosphate (R02740, EC 5.3.1.9). Catalysed by glucose-6-phosphate isomerase: pgi.
* (3R)-3-Hydroxyacyl-[acyl-carrier protein] <=> trans-2,3-Dehydroacyl-[acyl-carrier protein]. (3R)-3-Hydroxyacyl-[acyl-carrier protein] <=> trans-2,3-Dehydroacyl-[acyl-carrier protein] + H2O (R10208, EC 4.2.1.59). Catalysed by 3-hydroxyacyl-[acyl-carrier protein] dehydratase / trans-2-decenoyl-[acyl-carrier protein] isomerase: fabA.
* UDP-N-acetylmuramoyl-L-alanine <=> UDP-N-acetylmuramoyl-L-alanyl-D-glutamate. ATP + UDP-N-acetylmuramoyl-L-alanine + D-Glutamate <=> ADP + Orthophosphate + UDP-N-acetylmuramoyl-L-alanyl-D-glutamate (R02783, EC 6.3.2.9). Catalysed by UDP-N-acetylmuramoylalanine--D-glutamate ligase: murD (NE852_14955).
* UDPMurNAc(oyl-L-Ala-D-gamma-Glu-L-Lys-D-Ala-D-Ala) <=> MurAc(oyl-L-Ala-D-gamma-Glu-L-Lys-D-Ala-D-Ala)-diphospho-undecaprenol. UDPMurNAc(oyl-L-Ala-D-gamma-Glu-L-Lys-D-Ala-D-Ala) + di-trans,poly-cis-Undecaprenyl phosphate <=> UMP + MurAc(oyl-L-Ala-D-gamma-Glu-L-Lys-D-Ala-D-Ala)-diphospho-undecaprenol (R05629, EC 2.7.8.13). Catalysed by phospho-N-acetylmuramoyl-pentapeptide-transferase: mraY.
* MurAc(oyl-L-Ala-D-gamma-Glu-L-Lys-D-Ala-D-Ala)-diphospho-undecaprenol <=> Undecaprenyl-diphospho-N-acetylmuramoyl-(N-acetylglucosamine)-L-alanyl-gamma-D-glutamyl-L-lysyl-D-alanyl-D-alanine. MurAc(oyl-L-Ala-D-gamma-Glu-L-Lys-D-Ala-D-Ala)-diphospho-undecaprenol + UDP-N-acetyl-alpha-D-glucosamine <=> Undecaprenyl-diphospho-N-acetylmuramoyl-(N-acetylglucosamine)-L-alanyl-gamma-D-glutamyl-L-lysyl-D-alanyl-D-alanine + UDP (R05662, EC 2.4.1.227). Catalysed by UDP-N-acetylglucosamine--N-acetylmuramyl-(pentapeptide) pyrophosphoryl-undecaprenol N-acetylglucosamine transferase: murG.
* XTP <=> Xanthosine 5'-phosphate. XTP + H2O <=> Xanthosine 5'-phosphate + Diphosphate (R02720, EC 3.6.1.66). Catalysed by XTP/dITP diphosphohydrolase: rdgB.
* Pantetheine <=> Pantetheine 4'-phosphate. ATP + Pantetheine <=> ADP + Pantetheine 4'-phosphate (R02971, EC 2.7.1.33). Catalysed by type I pantothenate kinase: coaA.
* 2-Carboxy-2,5-dihydro-5-oxofuran-2-acetate <=> 3-Carboxy-cis,cis-muconate (R03307, EC 5.5.1.2). Catalysed by 3-carboxy-cis,cis-muconate cycloisomerase: NE852_24160.
* 3-Carboxy-cis,cis-muconate <=> 3,4-Dihydroxybenzoate. 3,4-Dihydroxybenzoate + Oxygen <=> 3-Carboxy-cis,cis-muconate (R01631, EC 1.13.11.3). Catalysed by protocatechuate 3,4-dioxygenase, alpha subunit: pcaG (NE852_24165); protocatechuate 3,4-dioxygenase, beta subunit: pcaH (NE852_24170).
* 3'-AMP <=> Adenosine. 3'-AMP + H2O <=> Adenosine + Orthophosphate (R01562, EC 3.1.3.6). Catalysed by 5'/3'-nucleotidase: surE.
* 3'-UMP <=> Uridine. 3'-UMP + H2O <=> Uridine + Orthophosphate (R01877, EC 3.1.3.6). Catalysed by 5'/3'-nucleotidase: surE.
* Carbamate <=> Carbamoyl phosphate. ATP + Carbamate <=> ADP + Carbamoyl phosphate (R01395, EC 6.3.5.5). Catalysed by carbamoyl-phosphate synthase large subunit: carB; carbamoyl-phosphate synthase small subunit: carA.
* L-Selenocysteine <=> L-Alanine + Hydrogen selenide. L-Selenocysteine + Reduced acceptor <=> Hydrogen selenide + L-Alanine + Acceptor (R03599, EC 4.4.1.16). Catalysed by cysteine desulfurase / selenocysteine lyase: NE852_11030.
* Phylloquinone <=> Phylloquinol. Phylloquinone + NADH + H+ <=> Phylloquinol + NAD+ (R03816, EC 1.6.5.2). Catalysed by NAD(P)H dehydrogenase (quinone): wrbA.
* Glutaminyl-tRNA <=> L-Glutamyl-tRNA(Gln). Glutaminyl-tRNA + L-Glutamate + Orthophosphate + ADP <=> L-Glutamyl-tRNA(Gln) + L-Glutamine + ATP + H2O (R03905, EC 6.3.5.7). Catalysed by aspartyl-tRNA(Asn)/glutamyl-tRNA(Gln) amidotransferase subunit B: gatB (NE852_09395); aspartyl-tRNA(Asn)/glutamyl-tRNA(Gln) amidotransferase subunit C: gatC (NE852_09355).
* 3'-CMP <=> Cytidine. 3'-CMP + H2O <=> Cytidine + Orthophosphate (R02370, EC 3.1.3.6). Catalysed by 5'/3'-nucleotidase: surE.
* 2-Methylbut-2-enoyl-CoA <=> (S)-2-Methylbutanoyl-CoA. (S)-2-Methylbutanoyl-CoA + Acceptor <=> 2-Methylbut-2-enoyl-CoA + Reduced acceptor (R03172, EC 1.3.8.1). Catalysed by butyryl-CoA dehydrogenase: NE852_25985.
* Selenohomocysteine <=> L-Selenomethionine. Selenohomocysteine + 5-Methyltetrahydropteroyltri-L-glutamate <=> L-Selenomethionine + Tetrahydropteroyltri-L-glutamate (R09365, EC 2.1.1.13). Catalysed by 5-methyltetrahydrofolate--homocysteine methyltransferase: metH.
* Guanosine 3'-phosphate <=> Guanosine. Guanosine 3'-phosphate + H2O <=> Guanosine + Orthophosphate (R02148, EC 3.1.3.6). Catalysed by 5'/3'-nucleotidase: surE.
* Chloroacetic acid <=> Glycolate. Chloroacetic acid + H2O <=> Glycolate + Hydrochloric acid (R05287, EC 3.8.1.2). Catalysed by 2-haloacid dehalogenase: NE852_31250, NE852_31270.
* Hydroxyatrazine <=> N-Isopropylammelide. Hydroxyatrazine + H2O <=> N-Isopropylammelide + Ethylamine (R05559, EC 3.5.4.43). Catalysed by hydroxydechloroatrazine ethylaminohydrolase: NE852_28675.
* Linamarin <=> Acetone cyanohydrin. Linamarin + H2O <=> Acetone cyanohydrin + beta-D-Glucose (R10040, EC 3.2.1.21). Catalysed by beta-glucosidase: NE852_30030.
* gamma-L-Glutamyl-L-2-aminobutyrate <=> Ophthalmate. ATP + gamma-L-Glutamyl-L-2-aminobutyrate + Glycine <=> ADP + Orthophosphate + Ophthalmate (R10994, EC 6.3.2.3). Catalysed by glutathione synthase: gshB.
* Acyl-[acyl-carrier protein] <=> Acyl phosphate. Acyl-[acyl-carrier protein] + Orthophosphate <=> Acyl phosphate + Acyl-carrier protein (R12240, EC 2.3.1.274). Catalysed by phosphate acyltransferase: plsX (NE852_07685).
* Daidzin <=> Daidzein. Daidzin + H2O <=> Daidzein + beta-D-Glucose (R13051, EC 3.2.1.21). Catalysed by beta-glucosidase: NE852_30030.
* Acyl-[acyl-carrier protein] + Malonyl-[acyl-carrier protein] <=> 3-Oxoacyl-[acyl-carrier protein] + CO2 + Acyl-carrier protein (R02768, EC 2.3.1.179, 2.3.1.41). Catalysed by 3-oxoacyl-[acyl-carrier-protein] synthase I: fabB; 3-oxoacyl-[acyl-carrier-protein] synthase II: fabF.

## Other genes on the map
* ccoO (NE852_01855): cytochrome c oxidase cbb3-type subunit II [K00405]
* ccoO (NE852_30175): cytochrome c oxidase cbb3-type subunit II [K00405]
* ccoP (NE852_01845): cytochrome c oxidase cbb3-type subunit III [K00406]
* ccoP (NE852_30165): cytochrome c oxidase cbb3-type subunit III [K00406]
* cydX (NE852_27390): cytochrome bd-I ubiquinol oxidase subunit X [K00424; EC 7.1.1.7]
* atpA (NE852_20340): F-type H+/Na+-transporting ATPase subunit alpha [K02111; EC 7.1.2.2, 7.2.2.1]
* atpD (NE852_20330): F-type H+/Na+-transporting ATPase subunit beta [K02112; EC 7.1.2.2, 7.2.2.1]
* ctaD (NE852_05445): cytochrome c oxidase subunit I [K02274; EC 7.1.1.9]
* ctaD (NE852_26755): cytochrome c oxidase subunit I [K02274; EC 7.1.1.9]
* ctaD (NE852_31580): cytochrome c oxidase subunit I [K02274; EC 7.1.1.9]
* cyoD (NE852_23985): cytochrome o ubiquinol oxidase subunit IV [K02300]
* NE852_14975: penicillin-binding protein 2 [K03587; EC 3.4.16.4]
* mtgA (NE852_21185): peptidoglycan glycosyltransferase [K03814; EC 2.4.99.28]
* pbpC (NE852_23910): penicillin-binding protein 1C [K05367; EC 2.4.99.28]
* NE852_10845: D-alanyl-D-alanine carboxypeptidase [K07258; EC 3.4.16.4]

Name of this pathway: Metabolic pathways - Rhizobium sp. Pop5
KEGG pathway rhip01100

## Modules complete in this genome
* Valine/isoleucine biosynthesis, pyruvate => valine / 2-oxobutanoate => isoleucine (M00019)
* Cysteine biosynthesis, serine => cysteine (M00021)
* Shikimate pathway, phosphoenolpyruvate + erythrose-4P => chorismate (M00022)
* Tryptophan biosynthesis, chorismate => tryptophan (M00023)
* Histidine biosynthesis, PRPP => histidine (M00026)
* Pyrimidine degradation, uracil => beta-alanine, thymine => 3-aminoisobutanoate (M00046)
* De novo purine biosynthesis, PRPP + glutamine => IMP (M00048)
* Adenine ribonucleotide biosynthesis, IMP => ADP,ATP (M00049)
* Cytochrome c oxidase, cbb3-type (M00156)
* Polyamine biosynthesis, arginine => ornithine => putrescine (M00134)
* beta-Oxidation, acyl-CoA synthesis (M00086)
* NADH:quinone oxidoreductase, prokaryotes (M00144)
* Succinate dehydrogenase, prokaryotes (M00149)
* Citrate cycle, first carbon oxidation, oxaloacetate => 2-oxoglutarate (M00010)
* Citrate cycle, second carbon oxidation, 2-oxoglutarate => oxaloacetate (M00011)
* Glyoxylate cycle (M00012)
* Glycolysis, core module involving three-carbon compounds (M00002)
* Pentose phosphate pathway, oxidative phase, glucose-6P => ribulose-5P (M00006)
* Pentose phosphate pathway, non-oxidative phase, fructose-6P => ribose-5P (M00007)
* Entner-Doudoroff pathway, glucose-6P => glyceraldehyde-3P + pyruvate (M00008)
* Lysine biosynthesis, succinyl-DAP pathway, aspartate => lysine (M00016)
* Coenzyme A biosynthesis, pantothenate => CoA (M00120)
* C5 isoprenoid biosynthesis, non-mevalonate pathway (M00096)
* Cytochrome c oxidase, prokaryotes (M00155)
* UDP-Glc biosynthesis, Glc => UDP-Glc (M00549)
* Galactonate degradation, De Ley-Doudoroff pathway, galactonate => glycerate-3P (M00552)
* Betaine biosynthesis, choline => betaine (M00555)
* Assimilatory nitrate reduction, nitrate => ammonia (M00531)
* Trehalose biosynthesis, D-glucose-1P => trehalose (M00565)
* Isoleucine biosynthesis, threonine => 2-oxobutanoate => isoleucine (M00570)
* F-type ATPase, prokaryotes and chloroplasts (M00157)
* Leucine biosynthesis, 2-oxoisovalerate => 2-oxoisocaproate (M00432)
* Fatty acid biosynthesis, elongation (M00083)
* CAM (Crassulacean acid metabolism), dark (M00168)
* Arginine biosynthesis, ornithine => arginine (M00844)
* Glycogen degradation, glycogen => glucose-6P (M00855)
* dTDP-L-Rha biosynthesis, Glc-1P => dTDP-L-Rha (M00793)
* Glycogen biosynthesis, glucose-1P => glycogen/starch (M00854)
* Lipoic acid biosynthesis, plants and bacteria, octanoyl-ACP => dihydrolipoyl-E2/H (M00881)
* Pyrimidine deoxyribonucleotide biosynthesis, UDP => dTTP (M00938)
* Proline degradation, proline => glutamate (M00970)
* UDP-GlcNAc biosynthesis, prokaryotes, Fru-6P => UDP-GlcNAc (M00909)
* Thiamine salvage pathway, HMP/HET => TMP (M00899)
* UDP-MurNAc biosynthesis, Fru-6P => UDP-MurNAc (M00995)
* PreQ1 biosynthesis, GTP => 7-Aminomethyl-7-deazaguanine (M00988)
* UDP-Xyl/L-Ara biosynthesis, UDP-Glc => UDP-Xyl => UDP-L-Ala (M00997)
